Polyprenyl Metabolism in Methylobacterium radiotolerans JCM 2831
Subsystem of EMBL GEMs Methylobacterium radiotolerans JCM 2831, a genome-scale metabolic model of Methylobacterium radiotolerans JCM 2831. It holds 3 reactions and 2 genes.
The model file names no subsystems; reactions are grouped by the subsystem or pathway that their identifiers have in BiGG, VMH, KEGG or MetaCyc, so a group may be only a fragment of its pathway.

1. Decaprenyl synthase, EC 2.5.1.91
   Farnesyl diphosphate + 7 Isopentenyl diphosphate → 7 Diphosphate + All trans Decaprenyl diphosphate  (cytosol)
   Genes: MRAD2831_RS36000

2. Undecaprenyl-diphosphate synthase
   Isopentenyl diphosphate + All trans Decaprenyl diphosphate → Diphosphate + Undecaprenyl diphosphate  (cytosol)
   Genes: MRAD2831_RS36000

3. 2C-methyl-D-erythritol 2,4 cyclodiphosphate dehydratase
   2-C-methyl-D-erythritol 2,4-cyclodiphosphate + H+ → 1-hydroxy-2-methyl-2-(E)-butenyl 4-diphosphate + H2O  (cytosol)
   Genes: ispG